A KEGG organism pathway
Organism: Paraburkholderia caledonica (Prokaryotes > Bacteria > Betaproteobacteria > Paraburkholderia)
Genes are placed on KEGG's reference pathway by orthology. The organism may not use every step.
Only part of this genome's gene assignments is listed here.

## Reaction sequence 1 (genes listed for only part of it)
1) Cob(II)yrinate a,c diamide => Adenosyl cobyrinate a,c diamide. 2 ATP + 2 Cob(II)yrinate a,c diamide + [Reduced NADPH---hemoprotein reductase] <=> 2 Triphosphate + 2 Adenosyl cobyrinate a,c diamide + [Oxidized NADPH---hemoprotein reductase] (R12184, EC 2.5.1.17). Catalysed by cob(I)alamin adenosyltransferase: cobO (CUJ87_20090).
2) Adenosyl cobyrinate a,c diamide => Adenosyl cobyrinate hexaamide. Adenosyl cobyrinate a,c diamide + 4 L-Glutamine + 4 ATP + 4 H2O <=> Adenosyl cobyrinate hexaamide + 4 L-Glutamate + 4 Orthophosphate + 4 ADP (R05225, EC 6.3.5.10). Catalysed by adenosylcobyric acid synthase: CUJ87_04005.
3) Adenosyl cobyrinate hexaamide => Adenosyl cobinamide. ATP + Adenosyl cobyrinate hexaamide + (R)-1-Aminopropan-2-ol <=> ADP + Orthophosphate + Adenosyl cobinamide (R07302, EC 6.3.1.10). Catalysed by adenosylcobinamide-phosphate synthase: CUJ87_03995.
4) Adenosyl cobinamide => Adenosyl cobinamide phosphate. Reaction R05221 or R06558.
- Alternative to steps 3-4: Adenosyl cobyrinate hexaamide => Adenosyl cobinamide phosphate. Adenosyl cobyrinate hexaamide + D-1-Aminopropan-2-ol O-phosphate + ATP <=> Adenosyl cobinamide phosphate + ADP + Orthophosphate (R06529, EC 6.3.1.10). Catalysed by adenosylcobinamide-phosphate synthase: CUJ87_03995.
5) Adenosyl cobinamide phosphate => Adenosine-GDP-cobinamide. Reaction R05222.
6) New starting compound: Dimethylbenzimidazole => N1-(5-Phospho-alpha-D-ribosyl)-5,6-dimethylbenzimidazole. Nicotinate D-ribonucleotide + Dimethylbenzimidazole <=> Nicotinate + N1-(5-Phospho-alpha-D-ribosyl)-5,6-dimethylbenzimidazole + H+ (R04148, EC 2.4.2.21). Catalysed by nicotinate-nucleotide--dimethylbenzimidazole phosphoribosyltransferase: cobT (CUJ87_03970).
7) N1-(5-Phospho-alpha-D-ribosyl)-5,6-dimethylbenzimidazole => alpha-Ribazole. N1-(5-Phospho-alpha-D-ribosyl)-5,6-dimethylbenzimidazole + H2O <=> alpha-Ribazole + Orthophosphate (R04594, EC 3.1.3.73). Catalysed by alpha-ribazole phosphatase: cobC (CUJ87_03980).
8) Adenosine-GDP-cobinamide + alpha-Ribazole => Cobamide coenzyme. Reaction R05223.

## Reaction sequence 2 (genes listed for only part of it)
1) L-Glutamate => L-Glutamyl-tRNA(Glu). tRNA(Glu) + L-Glutamate + ATP <=> L-Glutamyl-tRNA(Glu) + Diphosphate + AMP (R05578, EC 6.1.1.17). Catalysed by glutamyl-tRNA synthetase: CUJ87_06085.
2) L-Glutamyl-tRNA(Glu) => (S)-4-Amino-5-oxopentanoate. Reaction R04109.
3) (S)-4-Amino-5-oxopentanoate => 5-Aminolevulinate. 5-Aminolevulinate <=> (S)-4-Amino-5-oxopentanoate (R02272, EC 5.4.3.8). Catalysed by glutamate-1-semialdehyde 2,1-aminomutase: hemL (CUJ87_13310).
4) 5-Aminolevulinate => Porphobilinogen. Reaction R00036.
5) Porphobilinogen => Hydroxymethylbilane. Reaction R00084.
6) Hydroxymethylbilane => Uroporphyrinogen III. Hydroxymethylbilane <=> Uroporphyrinogen III + H2O (R03165, EC 4.2.1.75). Catalysed by uroporphyrinogen III methyltransferase / synthase: CUJ87_04270.
7) Uroporphyrinogen III => Coproporphyrinogen III. Reaction R03197.
8) Coproporphyrinogen III => Protoporphyrinogen IX. Coproporphyrinogen III + 2 S-Adenosyl-L-methionine <=> Protoporphyrinogen IX + 2 CO2 + 2 L-Methionine + 2 5'-Deoxyadenosine (R06895, EC 1.3.98.3). Catalysed by oxygen-independent coproporphyrinogen III oxidase: hemN (CUJ87_13420).
9) Protoporphyrinogen IX => Protoporphyrin. Protoporphyrinogen IX + 3 Acceptor <=> Protoporphyrin + 3 Reduced acceptor (R12605, EC 1.3.99.-). Catalysed by protoporphyrinogen IX oxidase: CUJ87_14630.
10) Protoporphyrin => Heme. Reaction R00310.

## Reaction sequence 3
1) Pimeloyl-[acyl-carrier protein] => 8-Amino-7-oxononanoate. Pimeloyl-[acyl-carrier protein] + L-Alanine <=> 8-Amino-7-oxononanoate + Acyl-carrier protein + CO2 (R10124, EC 2.3.1.47). Catalysed by 8-amino-7-oxononanoate synthase: bioF (CUJ87_01000).
2) New starting compound: Pimeloyl-CoA => 8-Amino-7-oxononanoate. Pimeloyl-CoA + L-Alanine <=> 8-Amino-7-oxononanoate + CoA + CO2 (R03210, EC 2.3.1.47). Catalysed by 8-amino-7-oxononanoate synthase: bioF.
3) 8-Amino-7-oxononanoate => 7,8-Diaminononanoate. S-Adenosyl-L-methionine + 8-Amino-7-oxononanoate <=> S-Adenosyl-4-methylthio-2-oxobutanoate + 7,8-Diaminononanoate (R03231, EC 2.6.1.62). Catalysed by adenosylmethionine---8-amino-7-oxononanoate aminotransferase: CUJ87_01005.
4) 7,8-Diaminononanoate => Dethiobiotin. ATP + 7,8-Diaminononanoate + CO2 <=> ADP + Orthophosphate + Dethiobiotin (R03182, EC 6.3.3.3). Catalysed by dethiobiotin synthetase: bioD (CUJ87_00995).
5) Dethiobiotin => Biotin. Dethiobiotin + Sulfur donor + 2 S-Adenosyl-L-methionine + 2 e- + 2 H+ <=> Biotin + 2 L-Methionine + 2 5'-Deoxyadenosine (R01078, EC 2.8.1.6). Catalysed by biotin synthase: bioB (CUJ87_00990).

## Reaction sequence 4
1) L-Glutamate => gamma-L-Glutamyl-L-cysteine. ATP + L-Glutamate + L-Cysteine <=> ADP + Orthophosphate + gamma-L-Glutamyl-L-cysteine (R00894, EC 6.3.2.2). Catalysed by glutamate---cysteine ligase: gshA (CUJ87_01345), CUJ87_17190.
2) gamma-L-Glutamyl-L-cysteine => Glutathione. ATP + gamma-L-Glutamyl-L-cysteine + Glycine <=> ADP + Orthophosphate + Glutathione (R00497, EC 6.3.2.3). Catalysed by glutathione synthase: CUJ87_01350.

## Reaction sequence 5 (genes listed for only part of it)
1) Octanoyl-[acp] => [Lipoyl-carrier protein E2]-N6-octanoyl-L-lysine. Reaction R12427.
2) [Lipoyl-carrier protein E2]-N6-octanoyl-L-lysine => Enzyme N6-(dihydrolipoyl)lysine. [Lipoyl-carrier protein E2]-N6-octanoyl-L-lysine + [Fe-S] cluster scaffold protein carrying a [4Fe-4S]2+ cluster + 2 S-Adenosyl-L-methionine + 2 Reduced [2Fe-2S] ferredoxin + 8 H+ <=> Enzyme N6-(dihydrolipoyl)lysine + [Fe-S] cluster scaffold protein + 2 Hydrogen sulfide + 4 Fe2+ + 2 L-Methionine + 2 5'-Deoxyadenosine + 2 Oxidized [2Fe-2S] ferredoxin (R12423, EC 2.8.1.8). Catalysed by lipoyl synthase: lipA (CUJ87_01255).
3) From the substrate of step 1: Octanoyl-[acp] => [Glycine cleavage system H]-N6-octanoyl-L-lysine. Reaction R12428.
4) [Glycine cleavage system H]-N6-octanoyl-L-lysine => Dihydrolipoylprotein. [Glycine cleavage system H]-N6-octanoyl-L-lysine + [Fe-S] cluster scaffold protein carrying a [4Fe-4S]2+ cluster + 2 S-Adenosyl-L-methionine + 2 Reduced [2Fe-2S] ferredoxin + 8 H+ <=> Dihydrolipoylprotein + [Fe-S] cluster scaffold protein + 2 Hydrogen sulfide + 4 Fe2+ + 2 L-Methionine + 2 5'-Deoxyadenosine + 2 Oxidized [2Fe-2S] ferredoxin (R12424, EC 2.8.1.8). Catalysed by lipoyl synthase: lipA.

## Reaction sequence 6 (genes listed for only part of it)
1) Malonyl-[acyl-carrier protein] => Malonyl-[acp] methyl ester. S-Adenosyl-L-methionine + Malonyl-[acyl-carrier protein] <=> S-Adenosyl-L-homocysteine + Malonyl-[acp] methyl ester (R09543, EC 2.1.1.197). Catalysed by malonyl-CoA O-methyltransferase: CUJ87_01420.
2) Malonyl-[acp] methyl ester => 3-Ketoglutaryl-[acp] methyl ester. Malonyl-[acp] methyl ester + Malonyl-[acyl-carrier protein] <=> 3-Ketoglutaryl-[acp] methyl ester + CO2 + Acyl-carrier protein (R10115, EC 2.3.1.179, 2.3.1.41). Catalysed by 3-oxoacyl-[acyl-carrier-protein] synthase I: CUJ87_13090, CUJ87_13110; 3-oxoacyl-[acyl-carrier-protein] synthase II: fabF (CUJ87_12415), CUJ87_13095.
3) 3-Ketoglutaryl-[acp] methyl ester => 3-Hydroxyglutaryl-[acp] methyl ester. 3-Ketoglutaryl-[acp] methyl ester + NADPH + H+ <=> 3-Hydroxyglutaryl-[acp] methyl ester + NADP+ (R10116, EC 1.1.1.100). Catalysed by 3-oxoacyl-[acyl-carrier protein] reductase: fabG (CUJ87_04375), CUJ87_06470, CUJ87_06655, CUJ87_08640, CUJ87_09565, CUJ87_10340, CUJ87_11575, fabG (CUJ87_12425), CUJ87_13100, CUJ87_20515, CUJ87_22300, CUJ87_26030, CUJ87_27355, CUJ87_27360.
4) 3-Hydroxyglutaryl-[acp] methyl ester => Enoylglutaryl-[acp] methyl ester. 3-Hydroxyglutaryl-[acp] methyl ester <=> Enoylglutaryl-[acp] methyl ester + H2O (R10117, EC 4.2.1.59). Catalysed by 3-hydroxyacyl-[acyl-carrier-protein] dehydratase: fabZ (CUJ87_06355).
5) Enoylglutaryl-[acp] methyl ester => Glutaryl-[acp] methyl ester. Enoylglutaryl-[acp] methyl ester + NADPH + H+ <=> Glutaryl-[acp] methyl ester + NADP+ (R10118, EC 1.3.1.10). Catalysed by enoyl-[acyl-carrier protein] reductase I: CUJ87_24645.
6) Glutaryl-[acp] methyl ester => 3-Ketopimeloyl-[acp] methyl ester. Glutaryl-[acp] methyl ester + Malonyl-[acyl-carrier protein] <=> 3-Ketopimeloyl-[acp] methyl ester + CO2 + Acyl-carrier protein (R10119, EC 2.3.1.179, 2.3.1.41). Catalysed by 3-oxoacyl-[acyl-carrier-protein] synthase I: CUJ87_13090, CUJ87_13110; 3-oxoacyl-[acyl-carrier-protein] synthase II: fabF, CUJ87_13095.
7) 3-Ketopimeloyl-[acp] methyl ester => 3-Hydroxypimeloyl-[acp] methyl ester. 3-Ketopimeloyl-[acp] methyl ester + NADPH + H+ <=> 3-Hydroxypimeloyl-[acp] methyl ester + NADP+ (R10120, EC 1.1.1.100). Catalysed by 3-oxoacyl-[acyl-carrier protein] reductase: fabG, CUJ87_06470, CUJ87_06655, CUJ87_08640, CUJ87_09565, CUJ87_10340, CUJ87_11575, CUJ87_13100, CUJ87_20515, CUJ87_22300, CUJ87_26030, CUJ87_27355, CUJ87_27360.
8) 3-Hydroxypimeloyl-[acp] methyl ester => Enoylpimeloyl-[acp] methyl ester. 3-Hydroxypimeloyl-[acp] methyl ester <=> Enoylpimeloyl-[acp] methyl ester + H2O (R10121, EC 4.2.1.59). Catalysed by 3-hydroxyacyl-[acyl-carrier-protein] dehydratase: fabZ.
9) Enoylpimeloyl-[acp] methyl ester => Pimeloyl-[acyl-carrier protein] methyl ester. Enoylpimeloyl-[acp] methyl ester + NADPH + H+ <=> Pimeloyl-[acyl-carrier protein] methyl ester + NADP+ (R10122, EC 1.3.1.10). Catalysed by enoyl-[acyl-carrier protein] reductase I: CUJ87_24645.
10) Pimeloyl-[acyl-carrier protein] methyl ester => Pimeloyl-[acyl-carrier protein]. Reaction R09725.

## Reaction sequence 7 (genes listed for only part of it)
1) GTP => 2,5-Diamino-6-(5-phospho-D-ribosylamino)pyrimidin-4(3H)-one. GTP + 4 H2O <=> Formate + 2,5-Diamino-6-(5-phospho-D-ribosylamino)pyrimidin-4(3H)-one + 2 Orthophosphate (R00425, EC 3.5.4.25). Catalysed by GTP cyclohydrolase II: ribA (CUJ87_19935); 3,4-dihydroxy 2-butanone 4-phosphate synthase / GTP cyclohydrolase II: ribB (CUJ87_13325), ribB (CUJ87_32545).
2) 2,5-Diamino-6-(5-phospho-D-ribosylamino)pyrimidin-4(3H)-one => 5-Amino-6-(5'-phosphoribosylamino)uracil. 2,5-Diamino-6-(5-phospho-D-ribosylamino)pyrimidin-4(3H)-one + H2O <=> 5-Amino-6-(5'-phosphoribosylamino)uracil + Ammonia (R03459, EC 3.5.4.26). Catalysed by diaminohydroxyphosphoribosylaminopyrimidine deaminase / 5-amino-6-(5-phosphoribosylamino)uracil reductase: ribD (CUJ87_13315).
3) 5-Amino-6-(5'-phosphoribosylamino)uracil => 5-Amino-6-(5'-phospho-D-ribitylamino)uracil. 5-Amino-6-(5'-phospho-D-ribitylamino)uracil + NADP+ <=> 5-Amino-6-(5'-phosphoribosylamino)uracil + NADPH + H+ (R03458, EC 1.1.1.193). Catalysed by diaminohydroxyphosphoribosylaminopyrimidine deaminase / 5-amino-6-(5-phosphoribosylamino)uracil reductase: ribD.
4) 5-Amino-6-(5'-phospho-D-ribitylamino)uracil => 5-Amino-6-(1-D-ribitylamino)uracil. Reaction R07280.
5) New starting compound: D-Ribulose 5-phosphate => L-3,4-Dihydroxybutan-2-one 4-phosphate. D-Ribulose 5-phosphate <=> L-3,4-Dihydroxybutan-2-one 4-phosphate + Formate (R07281, EC 4.1.99.12). Catalysed by 3,4-dihydroxy 2-butanone 4-phosphate synthase: ribB (CUJ87_14390); 3,4-dihydroxy 2-butanone 4-phosphate synthase / GTP cyclohydrolase II: ribB.
6) 5-Amino-6-(1-D-ribitylamino)uracil + L-3,4-Dihydroxybutan-2-one 4-phosphate => 6,7-Dimethyl-8-(D-ribityl)lumazine. 5-Amino-6-(1-D-ribitylamino)uracil + L-3,4-Dihydroxybutan-2-one 4-phosphate <=> 6,7-Dimethyl-8-(D-ribityl)lumazine + 2 H2O + Orthophosphate (R04457, EC 2.5.1.78). Catalysed by 6,7-dimethyl-8-ribityllumazine synthase: CUJ87_13330.
7) 6,7-Dimethyl-8-(D-ribityl)lumazine => Riboflavin. 2 6,7-Dimethyl-8-(D-ribityl)lumazine <=> Riboflavin + 5-Amino-6-(1-D-ribitylamino)uracil (R00066, EC 2.5.1.9). Catalysed by riboflavin synthase: CUJ87_13320.
8) Riboflavin => FMN. ATP + Riboflavin <=> ADP + FMN (R00549, EC 2.7.1.26). Catalysed by riboflavin kinase / FMN adenylyltransferase: CUJ87_13600.
9) FMN => FAD. ATP + FMN <=> Diphosphate + FAD (R00161, EC 2.7.7.2). Catalysed by riboflavin kinase / FMN adenylyltransferase: CUJ87_13600.

## Reaction sequence 8 (genes listed for only part of it)
1) L-Tryptophan => L-Formylkynurenine. L-Tryptophan + Oxygen <=> L-Formylkynurenine (R00678, EC 1.13.11.11). Catalysed by tryptophan 2,3-dioxygenase: kynA (CUJ87_13940).
2) L-Formylkynurenine => L-Kynurenine. L-Formylkynurenine + H2O <=> Formate + L-Kynurenine (R01959, EC 3.5.1.9). Catalysed by arylformamidase: kynB (CUJ87_13930).
3) L-Kynurenine => 3-Hydroxy-L-kynurenine. Reaction R01960.
4) 3-Hydroxy-L-kynurenine => 3-Hydroxyanthranilate. 3-Hydroxy-L-kynurenine + H2O <=> 3-Hydroxyanthranilate + L-Alanine (R02668, EC 3.7.1.3). Catalysed by kynureninase: kynU (CUJ87_13935).
5) 3-Hydroxyanthranilate => 2-Amino-3-carboxymuconate semialdehyde. Reaction R02665.
6) 2-Amino-3-carboxymuconate semialdehyde => Quinolinate. Quinolinate + H2O <=> 2-Amino-3-carboxymuconate semialdehyde (R04293). Non-enzymatic.
7) Quinolinate => Nicotinate D-ribonucleotide. Nicotinate D-ribonucleotide + Diphosphate + CO2 <=> Quinolinate + 5-Phospho-alpha-D-ribose 1-diphosphate (R03348, EC 2.4.2.19). Catalysed by nicotinate-nucleotide pyrophosphorylase (carboxylating): CUJ87_13570.
8) Nicotinate D-ribonucleotide => Deamino-NAD+. Reaction R03005.
9) Deamino-NAD+ => NAD+. ATP + Deamino-NAD+ + Ammonia <=> AMP + Diphosphate + NAD+ (R00189, EC 6.3.1.5). Catalysed by NAD+ synthase: CUJ87_19035.

## Reaction sequence 9 (genes listed for only part of it)
1) L-Valine <=> 3-Methyl-2-oxobutanoic acid. Reaction R01214.
2) 3-Methyl-2-oxobutanoic acid => 2-Dehydropantoate. 5,10-Methylenetetrahydrofolate + 3-Methyl-2-oxobutanoic acid + H2O <=> Tetrahydrofolate + 2-Dehydropantoate (R01226, EC 2.1.2.11). Catalysed by 3-methyl-2-oxobutanoate hydroxymethyltransferase: panB (CUJ87_02340).
3) 2-Dehydropantoate => (R)-Pantoate. Reaction R02472.
4) New starting compound: L-Aspartate => beta-Alanine. L-Aspartate <=> beta-Alanine + CO2 (R00489, EC 4.1.1.11). Catalysed by aspartate 1-decarboxylase: CUJ87_04020.
5) (R)-Pantoate + beta-Alanine => Pantothenate. ATP + (R)-Pantoate + beta-Alanine <=> AMP + Diphosphate + Pantothenate (R02473, EC 6.3.2.1). Catalysed by pantoate--beta-alanine ligase: CUJ87_04025.

## Further reactions
- Uroporphyrinogen III => Precorrin 2. 2 S-Adenosyl-L-methionine + Uroporphyrinogen III <=> 2 S-Adenosyl-L-homocysteine + Precorrin 2 (R03194, EC 2.1.1.107). Catalysed by uroporphyrin-III C-methyltransferase: cobA (CUJ87_03875), cobA (CUJ87_08065), cobA (CUJ87_20100); uroporphyrinogen III methyltransferase / synthase: CUJ87_04270.
- Cobalt-factor III => Cobalt-precorrin 4. S-Adenosyl-L-methionine + Cobalt-factor III + Reduced acceptor <=> S-Adenosyl-L-homocysteine + Cobalt-precorrin 4 + Acceptor (R11580, EC 2.1.1.272). Catalysed by cobalt-precorrin 5A hydrolase / cobalt-factor III methyltransferase / precorrin-3B C17-methyltransferase: cobJ (CUJ87_21955).
- Cobalt-precorrin 4 => Cobalt-precorrin 5A. Cobalt-precorrin 4 + S-Adenosyl-L-methionine <=> Cobalt-precorrin 5A + S-Adenosyl-L-homocysteine (R05810, EC 2.1.1.271). Catalysed by precorrin-4/cobalt-precorrin-4 C11-methyltransferase: cobM (CUJ87_21920).
- Cobalt-precorrin 5A => Cobalt-precorrin 5B. Cobalt-precorrin 5A + H2O <=> Cobalt-precorrin 5B + Acetaldehyde (R07772, EC 3.7.1.12). Catalysed by cobalt-precorrin 5A hydrolase / cobalt-factor III methyltransferase / precorrin-3B C17-methyltransferase: cobJ.
- Cobyrinate => Cob(II)yrinate a,c diamide. Cobyrinate + 2 L-Glutamine + 2 ATP + 2 H2O <=> Cob(II)yrinate a,c diamide + 2 L-Glutamate + 2 ADP + 2 Orthophosphate (R05815, EC 6.3.5.11). Catalysed by cobyrinic acid a,c-diamide synthase: CUJ87_20085.
- Precorrin 3A => Precorrin 3B. Precorrin 3A + Oxygen + NADH + H+ <=> Precorrin 3B + NAD+ + H2O (R05217, EC 1.14.13.83). Catalysed by precorrin-3B synthase: cobG (CUJ87_21940).
- Precorrin 3B => Precorrin 4. S-Adenosyl-L-methionine + Precorrin 3B <=> S-Adenosyl-L-homocysteine + Precorrin 4 (R05180, EC 2.1.1.131). Catalysed by cobalt-precorrin 5A hydrolase / cobalt-factor III methyltransferase / precorrin-3B C17-methyltransferase: cobJ.
- Precorrin 4 => Precorrin 5. S-Adenosyl-L-methionine + Precorrin 4 <=> S-Adenosyl-L-homocysteine + Precorrin 5 (R05181, EC 2.1.1.133). Catalysed by precorrin-4/cobalt-precorrin-4 C11-methyltransferase: cobM.
- Hydrogenobyrinate => Hydrogenobyrinate a,c diamide. Hydrogenobyrinate + 2 L-Glutamine + 2 ATP + 2 H2O <=> Hydrogenobyrinate a,c diamide + 2 Orthophosphate + 2 L-Glutamate + 2 ADP (R05224, EC 6.3.5.9). Catalysed by cobyrinic acid a,c-diamide synthase: CUJ87_20085.
- 1-Deoxy-D-xylulose 5-phosphate + Iminoglycine + Thiocarboxy-[sulfur-carrier protein] => 2-[(2R,5Z)-2-Carboxy-4-methylthiazol-5(2H)-ylidene]ethyl phosphate. 1-Deoxy-D-xylulose 5-phosphate + Iminoglycine + Thiocarboxy-[sulfur-carrier protein] <=> 2-[(2R,5Z)-2-Carboxy-4-methylthiazol-5(2H)-ylidene]ethyl phosphate + Sulfur-carrier protein + 2 H2O (R10247, EC 2.8.1.10). Catalysed by thiazole synthase: CUJ87_15625.
- Thiamin monophosphate => Thiamin diphosphate. ATP + Thiamin monophosphate <=> ADP + Thiamin diphosphate (R00617, EC 2.7.4.16). Catalysed by thiamine-monophosphate kinase: thiL (CUJ87_14725).
- Demethylmenaquinol => Menaquinol. Demethylmenaquinol + S-Adenosyl-L-methionine <=> Menaquinol + S-Adenosyl-L-homocysteine (R09736, EC 2.1.1.163). Catalysed by demethylmenaquinone methyltransferase / 2-methoxy-6-polyprenyl-1,4-benzoquinol methylase: CUJ87_01900.
- 4-Hydroxy-3-polyprenylbenzoate => 2-Polyprenylphenol. 2-Polyprenylphenol + CO2 <=> 4-Hydroxy-3-polyprenylbenzoate (R04985, EC 4.1.1.98). Catalysed by flavin prenyltransferase: CUJ87_15380, CUJ87_20640, CUJ87_21065.
- 2-Methoxy-6-all-trans-polyprenyl-1,4-benzoquinol => 5-Methoxy-2-methyl-3-(all-trans-polyprenyl)benzene-1,4-diol. S-Adenosyl-L-methionine + 2-Methoxy-6-all-trans-polyprenyl-1,4-benzoquinol <=> S-Adenosyl-L-homocysteine + 5-Methoxy-2-methyl-3-(all-trans-polyprenyl)benzene-1,4-diol (R09737, EC 2.1.1.201). Catalysed by demethylmenaquinone methyltransferase / 2-methoxy-6-polyprenyl-1,4-benzoquinol methylase: CUJ87_01900.
- 7,8-Dihydroneopterin => 6-(Hydroxymethyl)-7,8-dihydropterin. 7,8-Dihydroneopterin <=> Glycolaldehyde + 6-(Hydroxymethyl)-7,8-dihydropterin (R03504, EC 4.1.2.25). Catalysed by 7,8-dihydroneopterin aldolase/epimerase/oxygenase: CUJ87_23445.
- 6-(Hydroxymethyl)-7,8-dihydropterin => Dihydropteroate. 6-(Hydroxymethyl)-7,8-dihydropterin + 4-Aminobenzoate <=> Dihydropteroate + H2O (R03066, EC 2.5.1.15). Catalysed by dihydropteroate synthase: folP (CUJ87_12155).
- 6-Hydroxymethyl-7,8-dihydropterin diphosphate => Dihydropteroate. 6-Hydroxymethyl-7,8-dihydropterin diphosphate + 4-Aminobenzoate <=> Diphosphate + Dihydropteroate (R03067, EC 2.5.1.15). Catalysed by dihydropteroate synthase: folP.
- D-Glucose 1-phosphate => UDP-glucose. UTP + D-Glucose 1-phosphate <=> Diphosphate + UDP-glucose (R00289, EC 2.7.7.9). Catalysed by UTP--glucose-1-phosphate uridylyltransferase: galU (CUJ87_08045), galU (CUJ87_11870).
- D-Glucuronate => L-Gulonate. L-Gulonate + NADP+ <=> D-Glucuronate + NADPH + H+ (R01481, EC 1.1.1.2). Catalysed by alcohol dehydrogenase (NADP+): CUJ87_05050.
- 2-Oxo-3-hydroxy-4-phosphobutanoate <=> O-Phospho-4-hydroxy-L-threonine. O-Phospho-4-hydroxy-L-threonine + 2-Oxoglutarate <=> 2-Oxo-3-hydroxy-4-phosphobutanoate + L-Glutamate (R05085, EC 2.6.1.52). Catalysed by phosphoserine aminotransferase: CUJ87_12875.
- Pyridoxine phosphate => Pyridoxal phosphate. Pyridoxine phosphate + Oxygen <=> Hydrogen peroxide + Pyridoxal phosphate (R00278, EC 1.4.3.5). Catalysed by pyridoxamine 5'-phosphate oxidase: pdxH (CUJ87_13900).
- D-4'-Phosphopantothenate => (R)-4'-Phosphopantothenoyl-L-cysteine. CTP + D-4'-Phosphopantothenate + L-Cysteine <=> CMP + Diphosphate + (R)-4'-Phosphopantothenoyl-L-cysteine (R04231, EC 6.3.2.5). Catalysed by phosphopantothenoylcysteine decarboxylase / phosphopantothenate---cysteine ligase: coaBC (CUJ87_13615).
- (R)-4'-Phosphopantothenoyl-L-cysteine => Pantetheine 4'-phosphate. (R)-4'-Phosphopantothenoyl-L-cysteine <=> Pantetheine 4'-phosphate + CO2 (R03269, EC 4.1.1.36). Catalysed by phosphopantothenoylcysteine decarboxylase / phosphopantothenate---cysteine ligase: coaBC.
- Orotidine 5'-phosphate => UMP. Orotidine 5'-phosphate <=> UMP + CO2 (R00965, EC 4.1.1.23). Catalysed by orotidine-5'-phosphate decarboxylase: pyrF (CUJ87_14745).
- [5-(Aminomethyl)furan-3-yl]methyl phosphate => [5-(Aminomethyl)furan-3-yl]methyl diphosphate. [5-(Aminomethyl)furan-3-yl]methyl phosphate + ATP <=> [5-(Aminomethyl)furan-3-yl]methyl diphosphate + ADP (R11039, EC 2.7.4.31). Catalysed by 5-(aminomethyl)-3-furanmethanol phosphate kinase: CUJ87_23520.
- GTP => (8S)-3',8-Cyclo-7,8-dihydroguanosine 5'-triphosphate. GTP + S-Adenosyl-L-methionine + Reduced acceptor <=> (8S)-3',8-Cyclo-7,8-dihydroguanosine 5'-triphosphate + 5'-Deoxyadenosine + L-Methionine + Acceptor (R09394, EC 4.1.99.22). Catalysed by GTP 3',8-cyclase: moaA (CUJ87_12495).
- (8S)-3',8-Cyclo-7,8-dihydroguanosine 5'-triphosphate => Precursor Z. (8S)-3',8-Cyclo-7,8-dihydroguanosine 5'-triphosphate + H2O <=> Precursor Z + Diphosphate (R11372, EC 4.6.1.17). Catalysed by cyclic pyranopterin monophosphate synthase: moaC (CUJ87_14225).
- 3-Aminopropanal => beta-Alanine. 3-Aminopropanal + NAD+ + H2O <=> beta-Alanine + NADH + H+ (R00904, EC 1.2.1.3). Catalysed by aldehyde dehydrogenase (NAD+): CUJ87_04380, CUJ87_08575, CUJ87_09250, CUJ87_11115, CUJ87_25045, CUJ87_29950, CUJ87_30190.
- 8-Amino-7-(carboxyamino)nonanoate => Dethiobiotin. 8-Amino-7-(carboxyamino)nonanoate + ATP <=> Dethiobiotin + ADP + Orthophosphate (R12934, EC 6.3.3.3). Catalysed by dethiobiotin synthetase: bioD.
- AMP => ADP. ATP + AMP <=> 2 ADP (R00127, EC 2.7.4.3). Catalysed by adenylate kinase: CUJ87_32550.
- UTP => CTP. ATP + UTP + Ammonia <=> ADP + Orthophosphate + CTP (R00571, EC 6.3.4.2). Catalysed by CTP synthase: pyrG (CUJ87_05715).
- UTP => CTP. ATP + UTP + L-Glutamine + H2O <=> ADP + Orthophosphate + CTP + L-Glutamate (R00573, EC 6.3.4.2). Catalysed by CTP synthase: pyrG.
- Tetrahydrofolate => 5,10-Methylenetetrahydrofolate. 5,10-Methylenetetrahydrofolate + Glycine + H2O <=> Tetrahydrofolate + L-Serine (R00945, EC 2.1.2.1). Catalysed by glycine hydroxymethyltransferase: glyA (CUJ87_02450), glyA (CUJ87_20305).
- Chorismate => 4-Amino-4-deoxychorismate. Chorismate + L-Glutamine <=> 4-Amino-4-deoxychorismate + L-Glutamate (R01716, EC 2.6.1.85). Catalysed by para-aminobenzoate synthetase / 4-amino-4-deoxychorismate lyase: pabB (CUJ87_02335).
- 4-Amino-4-deoxychorismate => 4-Aminobenzoate. 4-Amino-4-deoxychorismate <=> 4-Aminobenzoate + Pyruvate (R05553, EC 4.1.3.38). Catalysed by para-aminobenzoate synthetase / 4-amino-4-deoxychorismate lyase: pabB.
- Heme => Heme O. Heme + H2O + trans,trans-Farnesyl diphosphate <=> Heme O + Diphosphate (R07411, EC 2.5.1.141). Catalysed by heme o synthase: CUJ87_01480.
- Heme O => Heme A. Heme O + H2O + 2 Acceptor <=> Heme A + 2 Reduced acceptor (R07412, EC 1.17.99.9). Catalysed by heme a synthase: CUJ87_01475.
- GTP => 7,8-Dihydroneopterin 3'-triphosphate. GTP + H2O <=> 7,8-Dihydroneopterin 3'-triphosphate + Formate (R00424, EC 3.5.4.16). Catalysed by GTP cyclohydrolase IA: folE (CUJ87_25490); GTP cyclohydrolase IB: CUJ87_26860.
- 7,8-Dihydroneopterin 3'-triphosphate => 6-Pyruvoyltetrahydropterin. 7,8-Dihydroneopterin 3'-triphosphate <=> 6-Pyruvoyltetrahydropterin + Triphosphate (R04286, EC 4.2.3.12). Catalysed by 6-pyruvoyltetrahydropterin/6-carboxytetrahydropterin synthase: queD (CUJ87_00385).
- Enzyme N6-(dihydrolipoyl)lysine <=> Enzyme N6-(lipoyl)lysine. Enzyme N6-(dihydrolipoyl)lysine + NAD+ <=> Enzyme N6-(lipoyl)lysine + NADH + H+ (R07618, EC 1.8.1.4). Catalysed by dihydrolipoyl dehydrogenase: lpdA (CUJ87_05580), lpdA (CUJ87_09650), lpdA (CUJ87_32560).
- L-Methionine => S-Adenosyl-L-methionine. Orthophosphate + Diphosphate + S-Adenosyl-L-methionine <=> ATP + L-Methionine + H2O (R00177, EC 2.5.1.6). Catalysed by S-adenosylmethionine synthetase: CUJ87_00560.
- Nicotinate => Nicotinate D-ribonucleotide. Nicotinate D-ribonucleotide + Diphosphate + ADP + Orthophosphate <=> Nicotinate + 5-Phospho-alpha-D-ribose 1-diphosphate + ATP + H2O + H+ (R01724, EC 6.3.4.21). Catalysed by nicotinate phosphoribosyltransferase: pncB (CUJ87_12535).
- Cob(I)alamin => Cobamide coenzyme. ATP + Cob(I)alamin <=> Triphosphate + Cobamide coenzyme (R01492, EC 2.5.1.17). Catalysed by cob(I)alamin adenosyltransferase: cobO.
- L-Cysteine => [Enzyme]-S-sulfanylcysteine. [Enzyme]-cysteine + L-Cysteine <=> [Enzyme]-S-sulfanylcysteine + L-Alanine (R07460, EC 2.8.1.7). Catalysed by cysteine desulfurase: CUJ87_05630.
- Reduced FMN => Dimethylbenzimidazole. Reduced FMN + Oxygen <=> Dimethylbenzimidazole + D-Erythrose 4-phosphate + H2O (R09083, EC 1.13.11.79). Catalysed by 5,6-dimethylbenzimidazole synthase: bluB (CUJ87_20080).

## Other genes on the map
- folK (CUJ87_02350): 2-amino-4-hydroxy-6-hydroxymethyldihydropteridine diphosphokinase [K00950; EC 2.7.6.3]

This pathway is Biosynthesis of cofactors - Paraburkholderia caledonica.
KEGG pathway pcj01240
Class: Pathway map

## Modules complete in this genome
- Adenine ribonucleotide biosynthesis, IMP => ADP,ATP (M00049)
- Ubiquinone biosynthesis, prokaryotes, chorismate (+ polyprenyl-PP) => ubiquinol (M00117)
- Glutathione biosynthesis, glutamate => glutathione (M00118)
- Coenzyme A biosynthesis, pantothenate => CoA (M00120)
- Heme biosynthesis, plants and bacteria, glutamate => heme (M00121)
- Cobalamin biosynthesis, cobyrinate a,c-diamide => cobalamin (M00122)
- Biotin biosynthesis, pimeloyl-ACP/CoA => biotin (M00123)
- Lipoic acid biosynthesis, plants and bacteria, octanoyl-ACP => dihydrolipoyl-E2/H (M00881)
